# Cardiolipin Biosynthesis CL(16:0/i-16:0/i-16:0/a-17:0) (SMP0282977)

Organism: Mus musculus
Category: Metabolite Pathway / Metabolic

## Summary
Cardiolipin (CL) is an important component of the inner mitochondrial membrane where it constitutes about 20% of the total lipid composition. It is essential for the optimal function of numerous enzymes that are involved in mitochondrial energy metabolism (Wikipedia). Cardiolipin biosynthesis occurs mainly in the mitochondria, but there also exists an alternative synthesis route for CDP-diacylglycerol that takes place in the endoplasmic reticulum. This second route may supplement this pathway. All membrane-localized enzymes are coloured dark green in the image. First, dihydroxyacetone phosphate (or glycerone phosphate) from glycolysis is used by the cytosolic enzyme glycerol-3-phosphate dehydrogenase [NAD(+)] to synthesize sn-glycerol 3-phosphate. Second, the mitochondrial outer membrane enzyme glycerol-3-phosphate acyltransferase esterifies an acyl-group to the sn-1 position of sn-glycerol 3-phosphate to form 1-acyl-sn-glycerol 3-phosphate (lysophosphatidic acid or LPA). Third, the enzyme 1-acyl-sn-glycerol-3-phosphate acyltransferase converts LPA into phosphatidic acid (PA or 1,2-diacyl-sn-glycerol 3-phosphate) by esterifying an acyl-group to the sn-2 position of the glycerol backbone. PA is then transferred to the inner mitochondrial membrane to continue cardiolipin synthesis. Fourth, magnesium-dependent phosphatidate cytidylyltransferase catalyzes the conversion of PA into CDP-diacylglycerol. Fifth, CDP-diacylglycerol--glycerol-3-phosphate 3-phosphatidyltransferase synthesizes phosphatidylglycerophosphate (PGP). Sixth, phosphatidylglycerophosphatase and protein-tyrosine phosphatase dephosphorylates PGP to form phosphatidylglycerol (PG). Last, cardiolipin synthase catalyzes the synthesis of cardiolipin by transferring a phosphatidyl group from a second CDP-diacylglycerol to PG. It requires a divalent metal cation cofactor.

## Proteins
Glycerol-3-phosphate dehydrogenase [NAD(+)], cytoplasmic (Gpd1, P13707); Glycerol-3-phosphate dehydrogenase [NAD(+)], cytoplasmic (Gpd1, Q5DTS5); 1-Acyl-sn-glycerol-3-phosphate acyltransferase epsilon (Agpat5, Q9D1E8); 1-acyl-sn-glycerol-3-phosphate acyltransferase epsilon (Agpat5, Q8CGN6); Phosphatidate cytidylyltransferase 2 (Cds2, Q99L43); Phosphatidate cytidylyltransferase 2 (Cds2, Q6NSU1); CDP-diacylglycerol--glycerol-3-phosphate 3-phosphatidyltransferase, mitochondrial (Pgs1, Q8BHF7); CDP-diacylglycerol--glycerol-3-phosphate 3-phosphatidyltransferase, mitochondrial (Pgs1, Q8R4R7); Phosphatidylglycerophosphatase and protein-tyrosine phosphatase 1 (Ptpmt1, Q66GT5); Phosphatidylglycerophosphatase and protein-tyrosine phosphatase 1 (Ptpmt1, Q9D622); Glycerol-3-phosphate acyltransferase; Cardiolipin synthase

## Genes in the diagram
Gpam, Crls1

## Metabolites
CDP-DG(i-16:0/a-17:0); Coenzyme A; Cytidine monophosphate; Cytidine triphosphate; Dihydroxyacetone phosphate; Glycerol 3-phosphate; Hydrogen Ion; Isohexadecanoyl-CoA; LysoPA(16:0/0:0); NAD; NADH; PG(16:0/16:0); Phosphate; Pyrophosphate; Water

## Reactions among these elements
1. Dihydroxyacetone phosphate + NADH => Glycerol 3-phosphate + NAD; enzyme: Glycerol-3-phosphate dehydrogenase [NAD(+)], cytoplasmic (Gpd1)

## References
PMID 3027100, PMID 3755721, PMID 3015943, PMID 1721057, PMID 16682971, PMID 16141072